# Biosynthesis of cofactors - Methylosinus trichosporium (part 1 of 2)
KEGG pathway mtw01240
Organism: Methylosinus trichosporium (Prokaryotes > Bacteria > Alphaproteobacteria > Methylosinus)
Genes are placed on KEGG's reference pathway by orthology. The organism may not use every step.
Class: Pathway map

Pyrimidine ribonucleotide biosynthesis, UMP => UDP/UTP,CDP/CTP (module M00052, complete in this genome):
1) UMP <=> UDP. ATP + UMP <=> ADP + UDP (R00158, EC 2.7.4.22). Catalysed by uridylate kinase: CQW49_03815.
2) UDP <=> UTP. ATP + UDP <=> ADP + UTP (R00156, EC 2.7.4.6). Catalysed by nucleoside-diphosphate kinase: CQW49_01360.
3) UTP => CTP. ATP + UTP + Ammonia <=> ADP + Orthophosphate + CTP (R00571, EC 6.3.4.2). Catalysed by CTP synthase: CQW49_18940. Alternatively: ATP + UTP + L-Glutamine + H2O <=> ADP + Orthophosphate + CTP + L-Glutamate (R00573, EC 6.3.4.2). Catalysed by CTP synthase: CQW49_18940.
4) CTP <=> CDP. ATP + CDP <=> ADP + CTP (R00570, EC 2.7.4.6). Catalysed by nucleoside-diphosphate kinase: CQW49_01360.

NAD biosynthesis, aspartate => quinolinate => NAD (module M00115, complete in this genome):
1) L-Aspartate => Iminoaspartate. L-Aspartate + Oxygen <=> Iminoaspartate + Hydrogen peroxide (R00481, EC 1.4.3.16). Catalysed by L-aspartate oxidase: CQW49_10310.
2) Iminoaspartate => Quinolinate. Quinolinate + 2 H2O + Orthophosphate <=> Iminoaspartate + Glycerone phosphate (R04292, EC 2.5.1.72). Catalysed by quinolinate synthase: CQW49_10320.
3) Quinolinate => Nicotinate D-ribonucleotide. Nicotinate D-ribonucleotide + Diphosphate + CO2 <=> Quinolinate + 5-Phospho-alpha-D-ribose 1-diphosphate (R03348, EC 2.4.2.19). Catalysed by nicotinate-nucleotide pyrophosphorylase (carboxylating): CQW49_10305.
4) Nicotinate D-ribonucleotide => Deamino-NAD+. ATP + Nicotinate D-ribonucleotide <=> Diphosphate + Deamino-NAD+ (R03005, EC 2.7.7.18). Catalysed by nicotinate-nucleotide adenylyltransferase: CQW49_15690.
5) Deamino-NAD+ => NAD+. ATP + Deamino-NAD+ + L-Glutamine + H2O <=> AMP + Diphosphate + NAD+ + L-Glutamate (R00257, EC 6.3.5.1). Catalysed by NAD+ synthase (glutamine-hydrolysing): CQW49_00090.

Coenzyme A biosynthesis, pantothenate => CoA (module M00120, complete in this genome):
1) Pantothenate => D-4'-Phosphopantothenate. ATP + Pantothenate <=> ADP + D-4'-Phosphopantothenate (R03018, EC 2.7.1.33). Catalysed by type I pantothenate kinase: CQW49_07640.
2) D-4'-Phosphopantothenate => (R)-4'-Phosphopantothenoyl-L-cysteine. CTP + D-4'-Phosphopantothenate + L-Cysteine <=> CMP + Diphosphate + (R)-4'-Phosphopantothenoyl-L-cysteine (R04231, EC 6.3.2.5). Catalysed by phosphopantothenoylcysteine decarboxylase / phosphopantothenate---cysteine ligase: coaBC (CQW49_21235).
3) (R)-4'-Phosphopantothenoyl-L-cysteine => Pantetheine 4'-phosphate. (R)-4'-Phosphopantothenoyl-L-cysteine <=> Pantetheine 4'-phosphate + CO2 (R03269, EC 4.1.1.36). Catalysed by phosphopantothenoylcysteine decarboxylase / phosphopantothenate---cysteine ligase: coaBC.
4) Pantetheine 4'-phosphate => Dephospho-CoA. ATP + Pantetheine 4'-phosphate <=> Diphosphate + Dephospho-CoA (R03035, EC 2.7.7.3). Catalysed by pantetheine-phosphate adenylyltransferase: CQW49_01480.
5) Dephospho-CoA => CoA. ATP + Dephospho-CoA <=> ADP + CoA (R00130, EC 2.7.1.24). Catalysed by dephospho-CoA kinase: CQW49_12795.

Biotin biosynthesis, pimeloyl-ACP/CoA => biotin (module M00123, complete in this genome):
1) Pimeloyl-[acyl-carrier protein] => 8-Amino-7-oxononanoate. Pimeloyl-[acyl-carrier protein] + L-Alanine <=> 8-Amino-7-oxononanoate + Acyl-carrier protein + CO2 (R10124, EC 2.3.1.47). Catalysed by 8-amino-7-oxononanoate synthase: CQW49_01855, CQW49_11810.
2) New starting compound: Pimeloyl-CoA => 8-Amino-7-oxononanoate. Pimeloyl-CoA + L-Alanine <=> 8-Amino-7-oxononanoate + CoA + CO2 (R03210, EC 2.3.1.47). Catalysed by 8-amino-7-oxononanoate synthase: CQW49_01855, CQW49_11810.
3) 8-Amino-7-oxononanoate => 7,8-Diaminononanoate. S-Adenosyl-L-methionine + 8-Amino-7-oxononanoate <=> S-Adenosyl-4-methylthio-2-oxobutanoate + 7,8-Diaminononanoate (R03231, EC 2.6.1.62). Catalysed by adenosylmethionine---8-amino-7-oxononanoate aminotransferase: CQW49_01845.
4) 7,8-Diaminononanoate => Dethiobiotin. ATP + 7,8-Diaminononanoate + CO2 <=> ADP + Orthophosphate + Dethiobiotin (R03182, EC 6.3.3.3). Catalysed by dethiobiotin synthetase: CQW49_01850.
5) Dethiobiotin => Biotin. Dethiobiotin + Sulfur donor + 2 S-Adenosyl-L-methionine + 2 e- + 2 H+ <=> Biotin + 2 L-Methionine + 2 5'-Deoxyadenosine (R01078, EC 2.8.1.6). Catalysed by biotin synthase: bioB (CQW49_05065).

Molybdenum cofactor biosynthesis, GTP => molybdenum cofactor (module M00880, complete in this genome):
1) GTP => (8S)-3',8-Cyclo-7,8-dihydroguanosine 5'-triphosphate. GTP + S-Adenosyl-L-methionine + Reduced acceptor <=> (8S)-3',8-Cyclo-7,8-dihydroguanosine 5'-triphosphate + 5'-Deoxyadenosine + L-Methionine + Acceptor (R09394, EC 4.1.99.22). Catalysed by GTP 3',8-cyclase: CQW49_12160.
2) (8S)-3',8-Cyclo-7,8-dihydroguanosine 5'-triphosphate => Precursor Z. (8S)-3',8-Cyclo-7,8-dihydroguanosine 5'-triphosphate + H2O <=> Precursor Z + Diphosphate (R11372, EC 4.6.1.17). Catalysed by cyclic pyranopterin monophosphate synthase: moaC (CQW49_20170).
3) Precursor Z => Molybdopterin. Precursor Z + 2 Thiocarboxy-[sulfur-carrier protein] <=> Molybdopterin + 2 Sulfur-carrier protein (R09395, EC 2.8.1.12). Catalysed by molybdopterin synthase catalytic subunit: CQW49_03705.
4) Molybdopterin => Adenylated molybdopterin. ATP + Molybdopterin <=> Diphosphate + Adenylated molybdopterin (R09726, EC 2.7.7.75). Catalysed by molybdopterin adenylyltransferase: CQW49_21225.
5) Adenylated molybdopterin => Molybdoenzyme molybdenum cofactor. Adenylated molybdopterin + Molybdate <=> Molybdoenzyme molybdenum cofactor + AMP + H2O (R09735, EC 2.10.1.1). Catalysed by molybdopterin molybdotransferase: CQW49_20165.

Adenine ribonucleotide biosynthesis, IMP => ADP,ATP (module M00049, complete in this genome):
1) IMP => N6-(1,2-Dicarboxyethyl)-AMP. GTP + IMP + L-Aspartate <=> GDP + Orthophosphate + N6-(1,2-Dicarboxyethyl)-AMP (R01135, EC 6.3.4.4). Catalysed by adenylosuccinate synthase: CQW49_06970.
2) N6-(1,2-Dicarboxyethyl)-AMP => AMP. N6-(1,2-Dicarboxyethyl)-AMP <=> Fumarate + AMP (R01083, EC 4.3.2.2). Catalysed by adenylosuccinate lyase: CQW49_16800.
3) AMP => ADP. ATP + AMP <=> 2 ADP (R00127, EC 2.7.4.3). Catalysed by adenylate kinase: CQW49_10390.
4) ADP => ATP. ATP + NDP <=> ADP + Nucleoside triphosphate (R00331, EC 2.7.4.6). Catalysed by nucleoside-diphosphate kinase: CQW49_01360.

C1-unit interconversion, prokaryotes (module M00140, complete in this genome):
1) Tetrahydrofolate => 5,10-Methylenetetrahydrofolate. 5,10-Methylenetetrahydrofolate + Glycine + H2O <=> Tetrahydrofolate + L-Serine (R00945, EC 2.1.2.1). Catalysed by glycine hydroxymethyltransferase: glyA (CQW49_06365).
2) 5,10-Methylenetetrahydrofolate <=> 5,10-Methenyltetrahydrofolate. 5,10-Methylenetetrahydrofolate + NADP+ <=> 5,10-Methenyltetrahydrofolate + NADPH (R01220, EC 1.5.1.5). Catalysed by methylenetetrahydrofolate/methylenetetrahydromethanopterin dehydrogenase (NADP+): CQW49_12210.
3) 5,10-Methenyltetrahydrofolate <=> 10-Formyltetrahydrofolate. 5,10-Methenyltetrahydrofolate + H2O <=> 10-Formyltetrahydrofolate + H+ (R01655, EC 3.5.4.9). Catalysed by methenyltetrahydrofolate cyclohydrolase: CQW49_12215.
4) 10-Formyltetrahydrofolate => Tetrahydrofolate. Tetrahydrofolate + Formate + ATP <=> ADP + Orthophosphate + 10-Formyltetrahydrofolate (R00943, EC 6.3.4.3). Catalysed by formate--tetrahydrofolate ligase: CQW49_12195.

Lipoic acid biosynthesis, plants and bacteria, octanoyl-ACP => dihydrolipoyl-E2/H (module M00881, complete in this genome):
1) Octanoyl-[acp] => [Lipoyl-carrier protein E2]-N6-octanoyl-L-lysine. Octanoyl-[acp] + Lipoyl-carrier protein E2 <=> [Lipoyl-carrier protein E2]-N6-octanoyl-L-lysine + Acyl-carrier protein (R12427, EC 2.3.1.181). Catalysed by lipoyl(octanoyl) transferase: CQW49_15505.
2) [Lipoyl-carrier protein E2]-N6-octanoyl-L-lysine => Enzyme N6-(dihydrolipoyl)lysine. [Lipoyl-carrier protein E2]-N6-octanoyl-L-lysine + [Fe-S] cluster scaffold protein carrying a [4Fe-4S]2+ cluster + 2 S-Adenosyl-L-methionine + 2 Reduced [2Fe-2S] ferredoxin + 8 H+ <=> Enzyme N6-(dihydrolipoyl)lysine + [Fe-S] cluster scaffold protein + 2 Hydrogen sulfide + 4 Fe2+ + 2 L-Methionine + 2 5'-Deoxyadenosine + 2 Oxidized [2Fe-2S] ferredoxin (R12423, EC 2.8.1.8). Catalysed by lipoyl synthase: lipA (CQW49_01705).
3) From the substrate of step 1: Octanoyl-[acp] => [Glycine cleavage system H]-N6-octanoyl-L-lysine. Octanoyl-[acp] + Glycine cleavage system H <=> [Glycine cleavage system H]-N6-octanoyl-L-lysine + Acyl-carrier protein (R12428, EC 2.3.1.181). Catalysed by lipoyl(octanoyl) transferase: CQW49_15505.
4) [Glycine cleavage system H]-N6-octanoyl-L-lysine => Dihydrolipoylprotein. [Glycine cleavage system H]-N6-octanoyl-L-lysine + [Fe-S] cluster scaffold protein carrying a [4Fe-4S]2+ cluster + 2 S-Adenosyl-L-methionine + 2 Reduced [2Fe-2S] ferredoxin + 8 H+ <=> Dihydrolipoylprotein + [Fe-S] cluster scaffold protein + 2 Hydrogen sulfide + 4 Fe2+ + 2 L-Methionine + 2 5'-Deoxyadenosine + 2 Oxidized [2Fe-2S] ferredoxin (R12424, EC 2.8.1.8). Catalysed by lipoyl synthase: lipA.

Glutathione biosynthesis, glutamate => glutathione (module M00118, complete in this genome):
1) L-Glutamate => gamma-L-Glutamyl-L-cysteine. ATP + L-Glutamate + L-Cysteine <=> ADP + Orthophosphate + gamma-L-Glutamyl-L-cysteine (R00894, EC 6.3.2.2). Catalysed by glutamate---cysteine ligase: CQW49_17545.
2) gamma-L-Glutamyl-L-cysteine => Glutathione. ATP + gamma-L-Glutamyl-L-cysteine + Glycine <=> ADP + Orthophosphate + Glutathione (R00497, EC 6.3.2.3). Catalysed by glutathione synthase: CQW49_19395.

Cobalamin biosynthesis, cobyrinate a,c-diamide => cobalamin (module M00122, partly present):
1) Cob(II)yrinate a,c diamide => Adenosyl cobyrinate a,c diamide. 2 ATP + 2 Cob(II)yrinate a,c diamide + [Reduced NADPH---hemoprotein reductase] <=> 2 Triphosphate + 2 Adenosyl cobyrinate a,c diamide + [Oxidized NADPH---hemoprotein reductase] (R12184, EC 2.5.1.17). Catalysed by cob(I)alamin adenosyltransferase: CQW49_06565; cob(I)alamin adenosyltransferase: cobO (CQW49_17855).
2) Adenosyl cobyrinate a,c diamide => Adenosyl cobyrinate hexaamide. Adenosyl cobyrinate a,c diamide + 4 L-Glutamine + 4 ATP + 4 H2O <=> Adenosyl cobyrinate hexaamide + 4 L-Glutamate + 4 Orthophosphate + 4 ADP (R05225, EC 6.3.5.10). Catalysed by adenosylcobyric acid synthase: CQW49_02440.
3) Adenosyl cobyrinate hexaamide => Adenosyl cobinamide. ATP + Adenosyl cobyrinate hexaamide + (R)-1-Aminopropan-2-ol <=> ADP + Orthophosphate + Adenosyl cobinamide (R07302, EC 6.3.1.10). Catalysed by cobalamin biosynthesis protein CobC: CQW49_02450; adenosylcobinamide-phosphate synthase: cobD (CQW49_02445).
4) Adenosyl cobinamide => Adenosyl cobinamide phosphate. Adenosyl cobinamide + ATP <=> Adenosyl cobinamide phosphate + ADP (R05221, EC 2.7.1.156). Catalysed by adenosylcobinamide kinase / adenosylcobinamide-phosphate guanylyltransferase: CQW49_02455. Alternatively: Adenosyl cobinamide + GTP <=> Adenosyl cobinamide phosphate + GDP (R06558, EC 2.7.1.156). Catalysed by adenosylcobinamide kinase / adenosylcobinamide-phosphate guanylyltransferase: CQW49_02455.
* Alternative to steps 3-4: Adenosyl cobyrinate hexaamide => Adenosyl cobinamide phosphate. Adenosyl cobyrinate hexaamide + D-1-Aminopropan-2-ol O-phosphate + ATP <=> Adenosyl cobinamide phosphate + ADP + Orthophosphate (R06529, EC 6.3.1.10). Catalysed by cobalamin biosynthesis protein CobC: CQW49_02450; adenosylcobinamide-phosphate synthase: cobD.
5) Adenosyl cobinamide phosphate => Adenosine-GDP-cobinamide. Adenosyl cobinamide phosphate + GTP <=> Adenosine-GDP-cobinamide + Diphosphate (R05222, EC 2.7.7.62). Catalysed by adenosylcobinamide kinase / adenosylcobinamide-phosphate guanylyltransferase: CQW49_02455.
6) New starting compound: Dimethylbenzimidazole => N1-(5-Phospho-alpha-D-ribosyl)-5,6-dimethylbenzimidazole. Nicotinate D-ribonucleotide + Dimethylbenzimidazole <=> Nicotinate + N1-(5-Phospho-alpha-D-ribosyl)-5,6-dimethylbenzimidazole + H+ (R04148, EC 2.4.2.21). Catalysed by nicotinate-nucleotide--dimethylbenzimidazole phosphoribosyltransferase: cobT (CQW49_02435).
7) N1-(5-Phospho-alpha-D-ribosyl)-5,6-dimethylbenzimidazole => alpha-Ribazole. Reaction R04594. No gene is listed for this step.
8) Adenosine-GDP-cobinamide + alpha-Ribazole => Cobamide coenzyme. Cobamide coenzyme + GMP <=> Adenosine-GDP-cobinamide + alpha-Ribazole (R05223, EC 2.7.8.26). Catalysed by adenosylcobinamide-GDP ribazoletransferase: cobS (CQW49_08875).

Riboflavin biosynthesis, plants and bacteria, GTP => riboflavin/FMN/FAD (module M00125, partly present):
1) GTP => 2,5-Diamino-6-(5-phospho-D-ribosylamino)pyrimidin-4(3H)-one. GTP + 4 H2O <=> Formate + 2,5-Diamino-6-(5-phospho-D-ribosylamino)pyrimidin-4(3H)-one + 2 Orthophosphate (R00425, EC 3.5.4.25). Catalysed by GTP cyclohydrolase II: CQW49_22095; 3,4-dihydroxy 2-butanone 4-phosphate synthase / GTP cyclohydrolase II: ribB (CQW49_18090).
2) 2,5-Diamino-6-(5-phospho-D-ribosylamino)pyrimidin-4(3H)-one => 5-Amino-6-(5'-phosphoribosylamino)uracil. 2,5-Diamino-6-(5-phospho-D-ribosylamino)pyrimidin-4(3H)-one + H2O <=> 5-Amino-6-(5'-phosphoribosylamino)uracil + Ammonia (R03459, EC 3.5.4.26). Catalysed by diaminohydroxyphosphoribosylaminopyrimidine deaminase / 5-amino-6-(5-phosphoribosylamino)uracil reductase: ribD (CQW49_19520), CQW49_22160.
3) 5-Amino-6-(5'-phosphoribosylamino)uracil => 5-Amino-6-(5'-phospho-D-ribitylamino)uracil. 5-Amino-6-(5'-phospho-D-ribitylamino)uracil + NADP+ <=> 5-Amino-6-(5'-phosphoribosylamino)uracil + NADPH + H+ (R03458, EC 1.1.1.193). Catalysed by diaminohydroxyphosphoribosylaminopyrimidine deaminase / 5-amino-6-(5-phosphoribosylamino)uracil reductase: ribD, CQW49_22160.
4) 5-Amino-6-(5'-phospho-D-ribitylamino)uracil => 5-Amino-6-(1-D-ribitylamino)uracil. Reaction R07280. No gene is listed for this step.
5) New starting compound: D-Ribulose 5-phosphate => L-3,4-Dihydroxybutan-2-one 4-phosphate. D-Ribulose 5-phosphate <=> L-3,4-Dihydroxybutan-2-one 4-phosphate + Formate (R07281, EC 4.1.99.12). Catalysed by 3,4-dihydroxy 2-butanone 4-phosphate synthase / GTP cyclohydrolase II: ribB.
6) 5-Amino-6-(1-D-ribitylamino)uracil + L-3,4-Dihydroxybutan-2-one 4-phosphate => 6,7-Dimethyl-8-(D-ribityl)lumazine. 5-Amino-6-(1-D-ribitylamino)uracil + L-3,4-Dihydroxybutan-2-one 4-phosphate <=> 6,7-Dimethyl-8-(D-ribityl)lumazine + 2 H2O + Orthophosphate (R04457, EC 2.5.1.78). Catalysed by 6,7-dimethyl-8-ribityllumazine synthase: CQW49_19510.
7) 6,7-Dimethyl-8-(D-ribityl)lumazine => Riboflavin. 2 6,7-Dimethyl-8-(D-ribityl)lumazine <=> Riboflavin + 5-Amino-6-(1-D-ribitylamino)uracil (R00066, EC 2.5.1.9). Catalysed by riboflavin synthase: CQW49_19515.
8) Riboflavin => FMN. ATP + Riboflavin <=> ADP + FMN (R00549, EC 2.7.1.26). Catalysed by riboflavin kinase / FMN adenylyltransferase: CQW49_12610.
9) FMN => FAD. ATP + FMN <=> Diphosphate + FAD (R00161, EC 2.7.7.2). Catalysed by riboflavin kinase / FMN adenylyltransferase: CQW49_12610.

Heme biosynthesis, plants and bacteria, glutamate => heme (module M00121, partly present):
1) L-Glutamate => L-Glutamyl-tRNA(Glu). tRNA(Glu) + L-Glutamate + ATP <=> L-Glutamyl-tRNA(Glu) + Diphosphate + AMP (R05578, EC 6.1.1.17). Catalysed by glutamyl-tRNA synthetase: CQW49_04745, CQW49_09015.
2) L-Glutamyl-tRNA(Glu) => (S)-4-Amino-5-oxopentanoate. Reaction R04109. No gene is listed for this step.
3) (S)-4-Amino-5-oxopentanoate => 5-Aminolevulinate. Reaction R02272. No gene is listed for this step.
4) 5-Aminolevulinate => Porphobilinogen. 2 5-Aminolevulinate <=> Porphobilinogen + 2 H2O (R00036, EC 4.2.1.24). Catalysed by porphobilinogen synthase: CQW49_01135.
5) Porphobilinogen => Hydroxymethylbilane. 4 Porphobilinogen + H2O <=> Hydroxymethylbilane + 4 Ammonia (R00084, EC 2.5.1.61). Catalysed by hydroxymethylbilane synthase: CQW49_06515.
6) Hydroxymethylbilane => Uroporphyrinogen III. Hydroxymethylbilane <=> Uroporphyrinogen III + H2O (R03165, EC 4.2.1.75). Catalysed by uroporphyrinogen-III synthase: CQW49_06510.
7) Uroporphyrinogen III => Coproporphyrinogen III. Uroporphyrinogen III <=> Coproporphyrinogen III + 4 CO2 (R03197, EC 4.1.1.37). Catalysed by uroporphyrinogen decarboxylase: CQW49_12785.
8) Coproporphyrinogen III => Protoporphyrinogen IX. Coproporphyrinogen III + 2 S-Adenosyl-L-methionine <=> Protoporphyrinogen IX + 2 CO2 + 2 L-Methionine + 2 5'-Deoxyadenosine (R06895, EC 1.3.98.3). Catalysed by oxygen-independent coproporphyrinogen III oxidase: hemN (CQW49_06290).
9) Protoporphyrinogen IX => Protoporphyrin. Protoporphyrinogen IX + 3 Acceptor <=> Protoporphyrin + 3 Reduced acceptor (R12605, EC 1.3.99.-). Catalysed by protoporphyrinogen IX oxidase: CQW49_12780, CQW49_12990.
10) Protoporphyrin => Heme. Protoporphyrin + Fe2+ <=> Heme + 2 H+ (R00310, EC 4.98.1.1). Catalysed by protoporphyrin/coproporphyrin ferrochelatase: CQW49_13530.

Pimeloyl-ACP biosynthesis, BioC-BioH pathway, malonyl-ACP => pimeloyl-ACP (module M00572, partly present):
1) Malonyl-[acyl-carrier protein] => Malonyl-[acp] methyl ester. Reaction R09543. No gene is listed for this step.
2) Malonyl-[acp] methyl ester => 3-Ketoglutaryl-[acp] methyl ester. Malonyl-[acp] methyl ester + Malonyl-[acyl-carrier protein] <=> 3-Ketoglutaryl-[acp] methyl ester + CO2 + Acyl-carrier protein (R10115, EC 2.3.1.179, 2.3.1.41). Catalysed by 3-oxoacyl-[acyl-carrier-protein] synthase I: CQW49_09315; 3-oxoacyl-[acyl-carrier-protein] synthase II: fabF (CQW49_17690), CQW49_23780.
3) 3-Ketoglutaryl-[acp] methyl ester => 3-Hydroxyglutaryl-[acp] methyl ester. 3-Ketoglutaryl-[acp] methyl ester + NADPH + H+ <=> 3-Hydroxyglutaryl-[acp] methyl ester + NADP+ (R10116, EC 1.1.1.100). Catalysed by 3-oxoacyl-[acyl-carrier protein] reductase: CQW49_04145, CQW49_17680.
4) 3-Hydroxyglutaryl-[acp] methyl ester => Enoylglutaryl-[acp] methyl ester. 3-Hydroxyglutaryl-[acp] methyl ester <=> Enoylglutaryl-[acp] methyl ester + H2O (R10117, EC 4.2.1.59). Catalysed by 3-hydroxyacyl-[acyl-carrier-protein] dehydratase: fabZ (CQW49_00475).
5) Enoylglutaryl-[acp] methyl ester => Glutaryl-[acp] methyl ester. Enoylglutaryl-[acp] methyl ester + NADPH + H+ <=> Glutaryl-[acp] methyl ester + NADP+ (R10118, EC 1.3.1.10). Catalysed by enoyl-[acyl-carrier protein] reductase I: CQW49_09320, CQW49_16835.
6) Glutaryl-[acp] methyl ester => 3-Ketopimeloyl-[acp] methyl ester. Glutaryl-[acp] methyl ester + Malonyl-[acyl-carrier protein] <=> 3-Ketopimeloyl-[acp] methyl ester + CO2 + Acyl-carrier protein (R10119, EC 2.3.1.179, 2.3.1.41). Catalysed by 3-oxoacyl-[acyl-carrier-protein] synthase I: CQW49_09315; 3-oxoacyl-[acyl-carrier-protein] synthase II: fabF, CQW49_23780.
7) 3-Ketopimeloyl-[acp] methyl ester => 3-Hydroxypimeloyl-[acp] methyl ester. 3-Ketopimeloyl-[acp] methyl ester + NADPH + H+ <=> 3-Hydroxypimeloyl-[acp] methyl ester + NADP+ (R10120, EC 1.1.1.100). Catalysed by 3-oxoacyl-[acyl-carrier protein] reductase: CQW49_04145, CQW49_17680.
8) 3-Hydroxypimeloyl-[acp] methyl ester => Enoylpimeloyl-[acp] methyl ester. 3-Hydroxypimeloyl-[acp] methyl ester <=> Enoylpimeloyl-[acp] methyl ester + H2O (R10121, EC 4.2.1.59). Catalysed by 3-hydroxyacyl-[acyl-carrier-protein] dehydratase: fabZ.
9) Enoylpimeloyl-[acp] methyl ester => Pimeloyl-[acyl-carrier protein] methyl ester. Enoylpimeloyl-[acp] methyl ester + NADPH + H+ <=> Pimeloyl-[acyl-carrier protein] methyl ester + NADP+ (R10122, EC 1.3.1.10). Catalysed by enoyl-[acyl-carrier protein] reductase I: CQW49_09320, CQW49_16835.
10) Pimeloyl-[acyl-carrier protein] methyl ester => Pimeloyl-[acyl-carrier protein]. Reaction R09725. No gene is listed for this step.

De novo pyrimidine biosynthesis, glutamine (+ PRPP) => UMP (module M00051, partly present):
1) L-Glutamine => Carbamoyl phosphate. 2 ATP + L-Glutamine + HCO3- + H2O <=> 2 ADP + Orthophosphate + L-Glutamate + Carbamoyl phosphate (R00575, EC 6.3.5.5). Catalysed by carbamoyl-phosphate synthase large subunit: CQW49_10590; carbamoyl-phosphate synthase small subunit: CQW49_11955.
2) Carbamoyl phosphate => N-Carbamoyl-L-aspartate. Carbamoyl phosphate + L-Aspartate <=> Orthophosphate + N-Carbamoyl-L-aspartate (R01397, EC 2.1.3.2). Catalysed by aspartate carbamoyltransferase catalytic subunit: pyrB (CQW49_10330).
3) N-Carbamoyl-L-aspartate => (S)-Dihydroorotate. (S)-Dihydroorotate + H2O <=> N-Carbamoyl-L-aspartate (R01993, EC 3.5.2.3). Catalysed by dihydroorotase: CQW49_02145, CQW49_20500.
4) (S)-Dihydroorotate => Orotate. (S)-Dihydroorotate + Quinone <=> Orotate + Hydroquinone (R01868, EC 1.3.5.2). Catalysed by dihydroorotate dehydrogenase: CQW49_09285.
5) Orotate + 5-Phospho-alpha-D-ribose 1-diphosphate => Orotidine 5'-phosphate. Orotidine 5'-phosphate + Diphosphate <=> Orotate + 5-Phospho-alpha-D-ribose 1-diphosphate (R01870, EC 2.4.2.10). Catalysed by orotate phosphoribosyltransferase: pyrE (CQW49_16180).
6) Orotidine 5'-phosphate => UMP. Orotidine 5'-phosphate <=> UMP + CO2 (R00965, EC 4.1.1.23). Catalysed by orotidine-5'-phosphate decarboxylase: CQW49_20550.

Siroheme biosynthesis, glutamyl-tRNA => siroheme (module M00846, partly present):
1) L-Glutamyl-tRNA(Glu) => (S)-4-Amino-5-oxopentanoate. Reaction R04109. No gene is listed for this step.
2) (S)-4-Amino-5-oxopentanoate => 5-Aminolevulinate. Reaction R02272. No gene is listed for this step.
3) 5-Aminolevulinate => Porphobilinogen. Reaction R00036 (CQW49_01135), as in step 4 of module M00121.
